Phylloquinone biosynthesis in an organism or community that the file does not name
Subsystem of Model Exported from COBRA Toolbox (emilpaulitz/PCM), a genome-scale metabolic model of an organism or community that the file does not name. It holds 13 reactions.

1. phylloquinone:oxidized-dithiothreitol oxidoreductase
   Dithiothreitol + Vitamin K1 epoxide → H2O, water + Oxidized dithiothreitol + Phylloquinone  (chloroplast)

2. 1,4-dihydroxy-2-naphthoyl-CoA hydrolase
   H2O, water + 1,4-Dihydroxy-2-naphthoyl-CoA → 4 H+, proton + 1,4-Dihydroxy-2-naphthoate + Coenzyme A  (chloroplast)

3. O-succinylbenzoate:CoA ligase (AMP-forming)
   Adenosine 5-triphosphate + 3 H+, proton + 2-Succinylbenzoate + Coenzyme A → Adenosine 5-monophosphate + Diphosphate, Pyrophosphate + 2-Succinylbenzoyl-CoA  (chloroplast)
   Note: Imported from aragem model, gpr from Uniprot

4. 4-(2-carboxyphenyl)-4-oxobutanoyl-CoA dehydratase (cyclizing)
   2-Succinylbenzoyl-CoA → H2O, water + 1,4-Dihydroxy-2-naphthoyl-CoA  (chloroplast)
   Note: Evidence and GPR from Uniprot or BRENDA

5. 1,4-dihydroxy-2-naphthoyl-CoA hydrolase (reversible)
   4 H+, proton + 1,4-Dihydroxy-2-naphthoate + Coenzyme A → H2O, water + 1,4-Dihydroxy-2-naphthoyl-CoA  (chloroplast)

6. 2-succinyl-5-enolpyruvyl-6-hydroxy-3-cyclohexene-1-carboxylate synthase
   alpha-Ketoglutarate, 2-Oxoglutarate + 2 H+, proton + Isochorismate → 2-Succinyl-5-enolpyruvyl-6-hydroxy-3-cyclohexene-1-carboxylate + CO2, carbon dioxide  (chloroplast)
   Note: Imported from aragem model, gpr from Uniprot

7. 2-succinyl-6-hydroxy-2,4-cyclohexadiene-1-carboxylate synthase
   2-Succinyl-5-enolpyruvyl-6-hydroxy-3-cyclohexene-1-carboxylate → Pyruvate + H+, proton + (1R,6R)-6-Hydroxy-2-succinylcyclohexa-2,4-diene-1-carboxylate  (chloroplast)
   Note: Imported from aragem model, gpr from Uniprot

8. dithiothreitol reductase; mechanism unknown; required forphylloquinone biosynthesis
   Nicotinamide adenine dinucleotide phosphate - reduced + H+, proton + Oxidized dithiothreitol → Nicotinamide adenine dinucleotide phosphate + Dithiothreitol  (chloroplast)

9. (1R,6R)-6-hydroxy-2-succinylcyclohexa-2,4-diene-1-carboxylate hydrolyase (2-succinylbenzoate-forming)
   (1R,6R)-6-Hydroxy-2-succinylcyclohexa-2,4-diene-1-carboxylate → H2O, water + 2-Succinylbenzoate  (chloroplast)
   Note: Imported from aragem model, gpr from Uniprot

10. peptidyl-glutamate 4-carboxylase (2-methyl-3-phytyl-1,4-naphthoquinone-epoxidizing)
   O2, oxygen + Phylloquinol + Gla protein precursor + CO2, carbon dioxide → H2O, water + Vitamin K1 epoxide + Gla protein  (chloroplast)

11. recycling of Gla protein precursor; mechanism unknown; required for phylloquinone biosynthesis
   Gla protein → Gla protein precursor + CO2, carbon dioxide  (chloroplast)

12. R12254
   1,4-Dihydroxy-2-naphthoate → 2-Carboxy-1,4-naphthoquinone  (chloroplast)

13. (reversible)
   2-Carboxy-1,4-naphthoquinone → 1,4-Dihydroxy-2-naphthoate  (chloroplast)